One subsystem of AGORA 1.03 Peptoniphilus harei ACS-146-V-Sch2b, a genome-scale metabolic model of Peptoniphilus harei ACS-146-V-Sch2b: 19 reactions and 12 genes.

- L-aspartate(1-) + Water + O2 -> Hydrogen peroxide + Ammonium + Oxaloacetate in the cytosol. L-aspartate oxidase (EC 1.4.3.16, 1.4.3.2), encoded by g.3675.peg.237.
- L-aspartate(1-) + Fumarate -> proton + Iminoaspartate + Succinate in the cytosol. L-aspartate oxidase (EC 1.5.99), no gene assigned.
- Dihydroxyacetone phosphate + Iminoaspartate -> 2 Water + hydrogenphosphate + quinolinate(2-) in the cytosol. quinolinate synthase (EC 2.5.1.72), encoded by 908338.3.peg.1504.
- 2 proton + 5-Phospho-alpha-D-ribose 1-diphosphate + quinolinate(2-) -> carbon dioxide + Nicotinate D-ribonucleotide + Diphosphate in the cytosol. Nicotinate-Nucleotide Diphosphorylase (Carboxylating) (EC 2.4.2.19), encoded by 908338.3.peg.1502.
- ATP + proton + Nicotinate D-ribonucleotide -> Deamino-NAD+ + Diphosphate in the cytosol. Nicotinate-Nucleotide Adenylyltransferase (EC 2.7.7.1, 2.7.7.18), encoded by 908338.3.peg.847.
- ATP + Deamino-NAD+ + Ammonium -> AMP + proton + Nicotinamide adenine dinucleotide + Diphosphate in the cytosol. NAD synthase (nh3) (EC 6.3.1.5, 6.3.5.1), encoded by 908338.3.peg.605.
- ATP + Deamino-NAD+ + L-glutamine + Water -> AMP + L-glutamate(1-) + proton + Nicotinamide adenine dinucleotide + Diphosphate in the cytosol. NAD Synthase (Glutamine-Hydrolysing) (EC 6.3.5.1), no gene assigned.
- 5,6-Dimethylbenzimidazole + Nicotinate D-ribonucleotide -> N1-(5-Phospho-alpha-D-ribosyl)-5,6-dimethylbenzimidazole + proton + Nicotinate in the cytosol. Nicotinate-nucleotide dimethylbenzimidazole phosphoribosyltransferase (EC 2.4.2.21), encoded by unknown gene.
- proton + Nicotinate + 5-Phospho-alpha-D-ribose 1-diphosphate -> Nicotinate D-ribonucleotide + Diphosphate in the cytosol. NAPRTase (EC 2.4.2.11), encoded by g.3675.peg.273.
- proton + Nicotinate + alpha-D-Ribose 1-phosphate <-> Nicotinate D-ribonucleoside + hydrogenphosphate in the cytosol. nucleotide phosphatase (EC 2.4.2.1), encoded by g.3675.peg.1187.
- L-aspartate(1-) + O2 -> Hydrogen peroxide + proton + Iminoaspartate in the cytosol. L-aspartate oxidase (EC 1.4.3.16), encoded by g.3675.peg.237.
- L-aspartate(1-) + FMN -> Reduced FMN + proton + Iminoaspartate in the cytosol. L-aspartate oxidase, encoded by 908338.3.peg.1503.
- ATP + Nicotinamide adenine dinucleotide -> ADP + proton + Nicotinamide adenine dinucleotide phosphate in the cytosol. NAD Kinase (EC 2.7.1.23), encoded by g.3675.peg.721.
- dTTP + Nicotinamide adenine dinucleotide -> dTDP + proton + Nicotinamide adenine dinucleotide phosphate in the cytosol. NAD kinase (dTTP) (EC 2.7.1.23), encoded by g.3675.peg.721.
- Water + Nicotinamide adenine dinucleotide -> ADPribose + proton + Nicotinamide in the cytosol. NAD Nucleosidase (EC 3.2.2.5, 3.2.2.6, 3.5.1.-), no gene assigned.
- Water + Nicotinamide -> Nicotinate + Ammonium in the cytosol. nicotinamidase (EC 3.5.1.19), encoded by g.3675.peg.1147.
- hydrogenphosphate + N-Ribosylnicotinamide <-> proton + Nicotinamide + alpha-D-Ribose 1-phosphate in the cytosol. Purine-Nucleoside Phosphorylase (EC 2.4.2, 2.4.2.1), encoded by g.3675.peg.1187.
- ATP + proton + NMN -> Nicotinamide adenine dinucleotide + Diphosphate in the cytosol. nicotinamide-nucleotide adenylyltransferase (EC 2.7.7.1, 2.7.7.18), encoded by g.3675.peg.1512.
- ADP + proton + NMN -> ATP + N-Ribosylnicotinamide in the cytosol. NMN phosphatase, encoded by g.3675.peg.1134.

Genes: g.3675.peg.237, 908338.3.peg.1503, g.3675.peg.721, 908338.3.peg.605, g.3675.peg.273, g.3675.peg.1512, g.3675.peg.1134, g.3675.peg.1147, 908338.3.peg.847, 908338.3.peg.1502, g.3675.peg.1187, 908338.3.peg.1504

Subsystem: NAD metabolism